Inorganic Ion Transport and Metabolism in Synechococcus elongatus PCC 7942 = FACHB-805
Subsystem of iMS837_ALA_acetate (SBGlab/GEM-Synechococcus-elongatus-PCC-7942-iMS837), a genome-scale metabolic model of Synechococcus elongatus PCC 7942 = FACHB-805. It holds 8 reactions and 29 genes.
The model file names no subsystems; reactions are grouped by the subsystem or pathway that their identifiers have in BiGG, VMH, KEGG or MetaCyc, so a group may be only a fragment of its pathway.

- H2O [cytosol] + ATP [cytosol] + Cobalt ion [periplasm] => Orthophosphate [cytosol] + ADP [cytosol] + H+ [cytosol] + Cobalt ion [cytosol]. Cobalt II transport via ABC system periplasm I, encoded by Synpcc7942_2341 and Synpcc7942_0560 and Synpcc7942_1639.
- H2O [cytosol] + ATP [cytosol] + Sulfate [periplasm] => Sulfate [cytosol] + Orthophosphate [cytosol] + ADP [cytosol] + H+ [cytosol]. Sulfate transport via ABC system (periplasm) (EC 3.6.3.25), encoded by (Synpcc7942_1680 and Synpcc7942_1681 and Synpcc7942_1682 and Synpcc7942_1722) or (Synpcc7942_1685 and Synpcc7942_1686 and Synpcc7942_1687 and Synpcc7942_1688).
- Oxygen [periplasm] <=> Oxygen [cytosol]. O2 transport via diffusion (periplasm), no gene assigned.
- ammonium ion [periplasm] => ammonium ion [cytosol]. Ammonia reversible transport (periplasm), encoded by Synpcc7942_0442 or Synpcc7942_2279.
- H2O [cytosol] + ATP [cytosol] + Magnesium [periplasm] => Magnesium [cytosol] + Orthophosphate [cytosol] + ADP [cytosol] + H+ [cytosol]. Magnesium (Mg+2) ABC transporter (uptake, periplasm) (EC 3.6.3.2), encoded by Synpcc7942_1269.
- H2O [cytosol] + ATP [cytosol] + Potassium [periplasm] => Orthophosphate [cytosol] + ADP [cytosol] + H+ [cytosol] + Potassium [cytosol]. Potassium ABC transporter (periplasm) (EC 3.6.3.10, 3.6.3.12), encoded by Synpcc7942_1668 and Synpcc7942_1669 and Synpcc7942_1671 and Synpcc7942_1729.
- H2O [cytosol] + ATP [cytosol] + Fe3+ [periplasm] => Orthophosphate [cytosol] + ADP [cytosol] + H+ [cytosol] + Fe3+ [cytosol]. Iron (III) transport via ABC system (periplasm to cytoplasm) (EC 3.6.3.30), encoded by (Synpcc7942_1409 and Synpcc7942_1407 and Synpcc7942_1406 and Synpcc7942_1408) or (Synpcc7942_2175 and Synpcc7942_1407 and Synpcc7942_1406 and Synpcc7942_1408).
- H2O [cytosol] + ATP [cytosol] + Orthophosphate [periplasm] => 2 Orthophosphate [cytosol] + ADP [cytosol] + H+ [cytosol]. Phosphate transport via ABC system (uptake, periplasm) (EC 3.6.3.27), encoded by (Synpcc7942_2444 or Synpcc7942_2445) and Synpcc7942_2443 and Synpcc7942_2442 and (Synpcc7942_1450 or Synpcc7942_2441).